Propanoate metabolism in Ligilactobacillus murinus
Subsystem of Lactobacillus murinus strain KM-1 (Tjmoutinho/Lactobacillus), a genome-scale metabolic model of Ligilactobacillus murinus. It holds 8 reactions and 10 genes.
The model file names no subsystems; reactions are grouped by the subsystem or pathway that their identifiers have in BiGG, VMH, KEGG or MetaCyc, so a group may be only a fragment of its pathway.

1. (S)-2-Methyl-3-oxopropanoyl-CoA:pyruvate carboxyltransferase (rxn00678_c), EC 2.1.3.1
   Pyruvate + D-methylmalonyl-CoA <-> Oxaloacetate + Propionyl-CoA  (cytosol)
   Genes: 1622_._16_._peg_._2557

2. Malonyl-CoA:pyruvate carboxytransferase (rxn00258_c), EC 2.1.3.1
   Pyruvate + Malonyl-CoA <-> Acetyl-CoA + Oxaloacetate  (cytosol)
   Genes: 1622_._16_._peg_._2557

3. propanoyl-CoA:formate C-propanoyltransferase (rxn04794_c), EC 2.3.1.-, 2.3.1.54
   CoA + 2-Oxobutyrate <-> Formate + Propionyl-CoA  (cytosol)
   Genes: 1622_._16_._peg_._14

4. propanoyl-CoA:phosphate propanoyltransferase (rxn00670_c), EC 2.3.1.-, 2.3.1.222, 2.3.1.8
   Phosphate + Propionyl-CoA <-> CoA + Propionyl phosphate  (cytosol)
   Genes: 1622_._16_._peg_._1197

5. ATP:propanoate phosphotransferase (rxn00985_c), EC 2.7.2.1, 2.7.2.15
   ATP + Propionate <-> ADP + Propionyl phosphate  (cytosol)
   Genes: 1622_._16_._peg_._1737 or 1622_._16_._peg_._1864 or 1622_._16_._peg_._660

6. 3-oxopropanoate:NADP+ oxidoreductase (CoA-malonylating) (rxn00532_c), EC 1.2.1.-, 1.2.1.18, 1.2.1.75
   NADP + CoA + 3-Oxopropanoate <-> NADPH + H+ + Malonyl-CoA  (cytosol)
   Genes: 1622_._16_._peg_._855

7. (S)-Methylmalonyl-CoA hydrolase (rxn01995_c), EC 3.1.2.17
   H2O + D-methylmalonyl-CoA <-> CoA + H+ + Methylmalonate  (cytosol)
   Genes: 1622_._16_._peg_._24

8. 2-Hydroxybutyrate:NAD+ oxidoreductase (rxn00741_c), EC 1.1.1.27
   NAD + 2-Hydroxybutyrate <-> NADH + H+ + 2-Oxobutyrate  (cytosol)
   Genes: 1622_._16_._peg_._1652 or 1622_._16_._peg_._2187